output_orthofinder_from_sf301 (PaulineGHG/aucomana): L-arginine biosynthesis II (acetyl cycle)
Organism: an organism or community that the file does not name
8 reactions and 8 genes.

reaction | equation | compartment | EC | gene rule | PMID
ACETYLORNTRANSAM-RXN: acetylornithine delta-aminotransferase | 2-oxoglutarate + N-acetyl-L-ornithine ⇌ N-acetyl-L-glutamate 5-semialdehyde + L-glutamate | cytosol | - | ECIAI1_3498 | -
N-ACETYLGLUTPREDUCT-RXN: N-acetyl-gamma-glutamylphosphate reductase | N-acetyl-L-glutamate 5-semialdehyde + NADP+ + phosphate ⇌ H+ + N-acetylglutamyl-phosphate + NADPH | cytosol | - | ECIAI1_4166 | -
ACETYLGLUTKIN-RXN: acetylglutamate kinase | N-acetyl-L-glutamate + ATP ⇌ N-acetylglutamyl-phosphate + ADP | cytosol | - | ECIAI1_4167 | -
N-ACETYLTRANSFER-RXN: N-acetylglutamate synthase; amino acid acetyltransferase | L-glutamate + acetyl-CoA ⇌ H+ + N-acetyl-L-glutamate + CoA | cytosol | - | ECIAI1_2926 | -
CARBPSYN-RXN: carbamoyl-phosphate synthase large subunit | 2 ATP + hydrogencarbonate + L-glutamine + H2O → L-glutamate + carbamoyl phosphate + 2 ADP + phosphate + 2 H+ | cytosol | - | ECIAI1_0034 | -
ORNCARBAMTRANSFER-RXN: ornithine carbamoyltransferase 1 | L-ornithine + carbamoyl phosphate ⇌ H+ + L-citrulline + phosphate | cytosol | - | ECIAI1_4485 | -
ARGSUCCINSYN-RXN: argininosuccinate synthetase | L-aspartate + ATP + L-citrulline → H+ + L-arginino-succinate + diphosphate + AMP | cytosol | - | ECIAI1_3321 | -
ARGSUCCINLYA-RXN: argininosuccinate lyase | L-arginino-succinate ⇌ fumarate + L-arginine | cytosol | - | ECIAI1_4168 | -

Genes: ECIAI1_4167, ECIAI1_3498, ECIAI1_4168, ECIAI1_3321, ECIAI1_0034, ECIAI1_4166, ECIAI1_2926, ECIAI1_4485